Butanoate metabolism in Escherichia coli MP020980 2
Subsystem of AGORA2 Escherichia coli MP020980 2, a genome-scale metabolic model of Escherichia coli MP020980 2, version 2.01. It holds 9 reactions and 10 genes.

1. (S)-3-Hydroxybutanoyl-coa[c] 3-epimerase (3HBCOAE), EC 5.1.2.3
   (S)-3-hydroxybutanoyl-CoA(4-) <=> (R)-3-hydroxybutanoyl-CoA(4-)  (cytosol)
   Genes: (ECMP0209802_RS03250 or ECMP0209802_RS10745) or (ECMP0209802_RS03250 or ECMP0209802_RS10745)

2. Acetyl-CoA:acetoacetyl-CoA transferase, reversible (ACACCTr), EC 2.8.3.8
   Acetoacetyl-CoA + Acetate <=> Acetoacetate + Acetyl-CoA  (cytosol)
   Genes: (ECMP0209802_RS11285 or ECMP0209802_RS14110) and (ECMP0209802_RS14110 or ECMP0209802_RS11290)

3. (R)-3-Hydroxybutanoate:NAD+ oxidoreductase (BDH), EC 1.1.1.30
   (R)-3-hydroxybutyrate + NAD+ <=> Acetoacetate + H+ + NADH  (cytosol)
   Genes: ECMP0209802_RS08990

4. Acetyl-CoA:butyrate-CoA transferase, reversible (BUTCTr), EC 2.8.3.8
   Acetate + Butanoyl-CoA <=> Acetyl-CoA + Butyrate  (cytosol)
   Genes: (ECMP0209802_RS14110 or ECMP0209802_RS11285) and (ECMP0209802_RS11290 or ECMP0209802_RS14110)

5. glutaryl-CoA dehydrogenase (GLUTCOADH2), EC 1.3.8.6
   FAD + glutaryl-CoA(5-) + H+ => crotonoyl-CoA(4-) + CO2 + FADH2  (cytosol)

6. acyl-CoA dehydrogenase (butanoyl-CoA) (ACOAD1), EC 1.3.8.1
   crotonoyl-CoA(4-) + H+ + NADH <=> Butanoyl-CoA + NAD+  (cytosol)
   Genes: ECMP0209802_RS22085

7. malate decarboxylating oxidoreductase (decarboxylating) (MALDDH), EC 1.1.1.83
   D-Malate + NAD+ => CO2 + NADH + Pyruvate  (cytosol)
   Genes: ECMP0209802_RS13635 and ECMP0209802_RS13635

8. succinate-semialdehyde dehydrogenase (NAD), reversible (SSALxr), EC 1.2.1.16, 1.2.1.24
   H2O + NAD+ + Succinic semialdehyde <=> 2 H+ + NADH + Succinate  (cytosol)
   Genes: ECMP0209802_RS15005

9. succinate-semialdehyde dehydrogenase (NADP), reversible (SSALyr), EC 1.2.1.16
   H2O + NADP+ + Succinic semialdehyde <=> 2 H+ + NADPH + Succinate  (cytosol)
   Genes: ECMP0209802_RS09365